A KEGG organism pathway
Organism: Halomonas sp. XH26 (Prokaryotes > Bacteria > other Gammaproteobacteria > Halomonas)
Derived from the reference map by orthology, which does not show that the pathway is active here.
Only part of this genome's gene assignments is listed here.

Reactions
* Urea => CO2. Urea + H2O <=> CO2 + 2 Ammonia (R00131, EC 3.5.1.5). Catalysed by urease subunit alpha: ureC (J4377_17535); urease subunit beta: J4377_17540.
* Urea => HCO3-. Urea + 2 H2O <=> HCO3- + 2 Ammonia (R13420, EC 3.5.1.5). Catalysed by urease subunit alpha: ureC; urease subunit beta: J4377_17540.

The pathway described above: Atrazine degradation - Halomonas sp. XH26
KEGG pathway haxh00791
Class: Metabolism > Xenobiotics biodegradation and metabolism
